Valine, leucine and isoleucine degradation - Mycobacterium tuberculosis variant microti
KEGG pathway mmic00280
Organism: Mycobacterium tuberculosis variant microti (Prokaryotes > Bacteria > Actinomycetota > Mycobacterium)
The steps and any description are KEGG's general ones. This genome's genes are matched to them by orthology.
Class: Metabolism > Amino acid metabolism

Propanoyl-CoA metabolism, propanoyl-CoA => succinyl-CoA (module M00741, complete in this genome):
1) Propanoyl-CoA => (S)-Methylmalonyl-CoA. ATP + Propanoyl-CoA + HCO3- <=> ADP + Orthophosphate + (S)-Methylmalonyl-CoA (R01859, EC 6.4.1.3). Catalysed by acetyl-CoA/propionyl-CoA/long-chain acyl-CoA carboxylase, biotin carboxylase, biotin carboxyl carrier protein: RN08_3624; acetyl-CoA/propionyl-CoA carboxylase carboxyl transferase subunit: RN08_2495; propionyl-CoA/long-chain acyl-CoA carboxylase carboxyl transferase subunit: RN08_3619; acyl-CoA carboxylase epsilon subunit: RN08_3620.
2) (S)-Methylmalonyl-CoA <=> (R)-Methylmalonyl-CoA. (R)-Methylmalonyl-CoA <=> (S)-Methylmalonyl-CoA (R02765, EC 5.1.99.1). Catalysed by methylmalonyl-CoA/ethylmalonyl-CoA epimerase: RN08_1481.
3) (R)-Methylmalonyl-CoA <=> Succinyl-CoA (R00833, EC 5.4.99.2). Catalysed by methylmalonyl-CoA mutase: RN08_1673, RN08_1674.

Leucine degradation, leucine => acetoacetate + acetyl-CoA (module M00036, partly present):
1) L-Leucine <=> 4-Methyl-2-oxopentanoate. L-Leucine + 2-Oxoglutarate <=> 4-Methyl-2-oxopentanoate + L-Glutamate (R01090, EC 2.6.1.42). Catalysed by branched-chain amino acid aminotransferase: RN08_2453.
2) 4-Methyl-2-oxopentanoate + Enzyme N6-(lipoyl)lysine => [Dihydrolipoyllysine-residue (2-methylpropanoyl)transferase] S-(3-methylbutanoyl)dihydrolipoyllysine. 4-Methyl-2-oxopentanoate + Thiamin diphosphate <=> 3-Methyl-1-hydroxybutyl-ThPP + CO2 (R07601, EC 1.2.4.4). Catalysed by 2-oxoisovalerate dehydrogenase E1 component subunit alpha: RN08_2768; 2-oxoisovalerate dehydrogenase E1 component subunit beta: RN08_2767. Then: 3-Methyl-1-hydroxybutyl-ThPP + Enzyme N6-(lipoyl)lysine <=> [Dihydrolipoyllysine-residue (2-methylpropanoyl)transferase] S-(3-methylbutanoyl)dihydrolipoyllysine + Thiamin diphosphate (R07602, EC 1.2.4.4). Catalysed by 2-oxoisovalerate dehydrogenase E1 component subunit alpha: RN08_2768; 2-oxoisovalerate dehydrogenase E1 component subunit beta: RN08_2767.
3) [Dihydrolipoyllysine-residue (2-methylpropanoyl)transferase] S-(3-methylbutanoyl)dihydrolipoyllysine => 3-Methylbutanoyl-CoA + Enzyme N6-(dihydrolipoyl)lysine. 3-Methylbutanoyl-CoA + Enzyme N6-(dihydrolipoyl)lysine <=> CoA + [Dihydrolipoyllysine-residue (2-methylpropanoyl)transferase] S-(3-methylbutanoyl)dihydrolipoyllysine (R04097, EC 2.3.1.168). Catalysed by 2-oxoisovalerate dehydrogenase E2 component (dihydrolipoyl transacylase): RN08_2766.
4) Enzyme N6-(dihydrolipoyl)lysine => Enzyme N6-(lipoyl)lysine. Enzyme N6-(dihydrolipoyl)lysine + NAD+ <=> Enzyme N6-(lipoyl)lysine + NADH + H+ (R07618, EC 1.8.1.4). Catalysed by dihydrolipoyl dehydrogenase: RN08_0515.
5) From the product of step 3: 3-Methylbutanoyl-CoA => 3-Methylcrotonyl-CoA. 3-Methylbutanoyl-CoA + FAD <=> 3-Methylcrotonyl-CoA + FADH2 (R04095, EC 1.3.8.7). Catalysed by acyl-CoA dehydrogenase: RN08_0151, RN08_0176, RN08_0262, RN08_1085, RN08_3461.
6) 3-Methylcrotonyl-CoA => 3-Methylglutaconyl-CoA. ATP + 3-Methylcrotonyl-CoA + HCO3- <=> ADP + Orthophosphate + 3-Methylglutaconyl-CoA (R04138, EC 6.4.1.4). Catalysed by 3-methylcrotonyl-CoA carboxylase alpha subunit: RN08_2772; 3-methylcrotonyl-CoA carboxylase beta subunit: RN08_2773.
7) 3-Methylglutaconyl-CoA <=> (S)-3-Hydroxy-3-methylglutaryl-CoA. Reaction R02085. No gene is listed for this step.
8) (S)-3-Hydroxy-3-methylglutaryl-CoA => Acetoacetate. Reaction R01360. No gene is listed for this step.

Further reactions:
3-Methyl-2-oxobutanoic acid + Thiamin diphosphate => 2-Methyl-1-hydroxypropyl-ThPP. 3-Methyl-2-oxobutanoic acid + Thiamin diphosphate <=> 2-Methyl-1-hydroxypropyl-ThPP + CO2 (R07599, EC 1.2.4.4). Catalysed by 2-oxoisovalerate dehydrogenase E1 component subunit alpha: RN08_2768; 2-oxoisovalerate dehydrogenase E1 component subunit beta: RN08_2767.
2-Methyl-1-hydroxypropyl-ThPP + Enzyme N6-(lipoyl)lysine <=> [Dihydrolipoyllysine-residue (2-methylpropanoyl)transferase] S-(2-methylpropanoyl)dihydrolipoyllysine + Thiamin diphosphate (R07600, EC 1.2.4.4). Catalysed by 2-oxoisovalerate dehydrogenase E1 component subunit alpha: RN08_2768; 2-oxoisovalerate dehydrogenase E1 component subunit beta: RN08_2767.
(S)-3-Methyl-2-oxopentanoic acid + Thiamin diphosphate => 2-Methyl-1-hydroxybutyl-ThPP. (S)-3-Methyl-2-oxopentanoic acid + Thiamin diphosphate <=> 2-Methyl-1-hydroxybutyl-ThPP + CO2 (R07603, EC 1.2.4.4). Catalysed by 2-oxoisovalerate dehydrogenase E1 component subunit alpha: RN08_2768; 2-oxoisovalerate dehydrogenase E1 component subunit beta: RN08_2767.
Enzyme N6-(lipoyl)lysine + 2-Methyl-1-hydroxybutyl-ThPP => [Dihydrolipoyllysine-residue (2-methylpropanoyl)transferase] S-(2-methylbutanoyl)dihydrolipoyllysine + Thiamin diphosphate. 2-Methyl-1-hydroxybutyl-ThPP + Enzyme N6-(lipoyl)lysine <=> [Dihydrolipoyllysine-residue (2-methylpropanoyl)transferase] S-(2-methylbutanoyl)dihydrolipoyllysine + Thiamin diphosphate (R07604, EC 1.2.4.4). Catalysed by 2-oxoisovalerate dehydrogenase E1 component subunit alpha: RN08_2768; 2-oxoisovalerate dehydrogenase E1 component subunit beta: RN08_2767.
[Dihydrolipoyllysine-residue (2-methylpropanoyl)transferase] S-(2-methylbutanoyl)dihydrolipoyllysine => (S)-2-Methylbutanoyl-CoA + Enzyme N6-(dihydrolipoyl)lysine. (S)-2-Methylbutanoyl-CoA + Enzyme N6-(dihydrolipoyl)lysine <=> CoA + [Dihydrolipoyllysine-residue (2-methylpropanoyl)transferase] S-(2-methylbutanoyl)dihydrolipoyllysine (R03174, EC 2.3.1.168). Catalysed by 2-oxoisovalerate dehydrogenase E2 component (dihydrolipoyl transacylase): RN08_2766.
(S)-2-Methylbutanoyl-CoA => 2-Methylbut-2-enoyl-CoA. (S)-2-Methylbutanoyl-CoA + Acceptor <=> 2-Methylbut-2-enoyl-CoA + Reduced acceptor (R03172, EC 1.3.8.5, 1.3.8.7). Catalysed by acyl-CoA dehydrogenase: RN08_0151, RN08_0176, RN08_0262, RN08_1085, RN08_3461; short-chain 2-methylacyl-CoA dehydrogenase: RN08_2771.
2-Methylbut-2-enoyl-CoA => (2S,3S)-3-Hydroxy-2-methylbutanoyl-CoA. (2S,3S)-3-Hydroxy-2-methylbutanoyl-CoA <=> 2-Methylbut-2-enoyl-CoA + H2O (R04204, EC 4.2.1.17). Catalysed by enoyl-CoA hydratase: RN08_1202, RN08_1647, RN08_2751, RN08_3350; 3-hydroxyacyl-CoA dehydrogenase / enoyl-CoA hydratase / 3-hydroxybutyryl-CoA epimerase: RN08_0956.
(2S,3S)-3-Hydroxy-2-methylbutanoyl-CoA <=> 2-Methylacetoacetyl-CoA. (2S,3S)-3-Hydroxy-2-methylbutanoyl-CoA + NAD+ <=> 2-Methylacetoacetyl-CoA + NADH + H+ (R04203, EC 1.1.1.35). Catalysed by 3-hydroxyacyl-CoA dehydrogenase / enoyl-CoA hydratase / 3-hydroxybutyryl-CoA epimerase: RN08_0956.
2-Methylacetoacetyl-CoA => Propanoyl-CoA + Acetyl-CoA. Propanoyl-CoA + Acetyl-CoA <=> CoA + 2-Methylacetoacetyl-CoA (R00927, EC 2.3.1.16). Catalysed by acetyl-CoA acyltransferase: RN08_3077, RN08_3922, RN08_3932.
Acetyl-CoA <=> Acetoacetyl-CoA. 2 Acetyl-CoA <=> CoA + Acetoacetyl-CoA (R00238, EC 2.3.1.16, 2.3.1.9). Catalysed by acetyl-CoA C-acetyltransferase: RN08_3922, RN08_3932, RN08_0275, RN08_0955, RN08_1018, RN08_1206, RN08_1482, RN08_2072, RN08_3898; acetyl-CoA acyltransferase: RN08_3077, RN08_3922, RN08_3932.
[Dihydrolipoyllysine-residue (2-methylpropanoyl)transferase] S-(2-methylpropanoyl)dihydrolipoyllysine => 2-Methylpropanoyl-CoA + Enzyme N6-(dihydrolipoyl)lysine. 2-Methylpropanoyl-CoA + Enzyme N6-(dihydrolipoyl)lysine <=> CoA + [Dihydrolipoyllysine-residue (2-methylpropanoyl)transferase] S-(2-methylpropanoyl)dihydrolipoyllysine (R02662, EC 2.3.1.168). Catalysed by 2-oxoisovalerate dehydrogenase E2 component (dihydrolipoyl transacylase): RN08_2766.
2-Methylpropanoyl-CoA => 2-Methylprop-2-enoyl-CoA. 2-Methylpropanoyl-CoA + Acceptor <=> 2-Methylprop-2-enoyl-CoA + Reduced acceptor (R02661, EC 1.3.8.5, 1.3.8.7). Catalysed by acyl-CoA dehydrogenase: RN08_0151, RN08_0176, RN08_0262, RN08_1085, RN08_3461; short-chain 2-methylacyl-CoA dehydrogenase: RN08_2771.
2-Methylprop-2-enoyl-CoA => (S)-3-Hydroxyisobutyryl-CoA. 2-Methylprop-2-enoyl-CoA + H2O <=> (S)-3-Hydroxyisobutyryl-CoA (R04224, EC 4.2.1.17). Catalysed by enoyl-CoA hydratase: RN08_1202, RN08_1647, RN08_2751, RN08_3350; 3-hydroxyacyl-CoA dehydrogenase / enoyl-CoA hydratase / 3-hydroxybutyryl-CoA epimerase: RN08_0956.
(S)-3-Hydroxyisobutyrate <=> (S)-Methylmalonate semialdehyde. (S)-3-Hydroxyisobutyrate + NAD+ <=> (S)-Methylmalonate semialdehyde + NADH + H+ (R05066, EC 1.1.1.31). Catalysed by 3-hydroxyisobutyrate dehydrogenase: RN08_0838.
(S)-Methylmalonate semialdehyde => Methylmalonate. (S)-Methylmalonate semialdehyde + NAD+ + H2O <=> Methylmalonate + NADH + H+ (R03869, EC 1.2.1.3). Catalysed by aldehyde dehydrogenase (NAD+): RN08_0168, RN08_0253, RN08_0857.
3-Methylcrotonyl-CoA <=> 3-Hydroxyisovaleryl-CoA. 3-Hydroxyisovaleryl-CoA <=> 3-Methylcrotonyl-CoA + H2O (R04137, EC 4.2.1.17). Catalysed by enoyl-CoA hydratase: RN08_1202, RN08_1647, RN08_2751, RN08_3350; 3-hydroxyacyl-CoA dehydrogenase / enoyl-CoA hydratase / 3-hydroxybutyryl-CoA epimerase: RN08_0956.
Acetoacetate <=> Acetoacetyl-CoA. Succinyl-CoA + Acetoacetate <=> Succinate + Acetoacetyl-CoA (R00410, EC 2.8.3.5). Catalysed by 3-oxoacid CoA-transferase subunit A: RN08_2775; 3-oxoacid CoA-transferase subunit B: RN08_2774.
L-Valine <=> 3-Methyl-2-oxobutanoic acid. L-Valine + 2-Oxoglutarate <=> 3-Methyl-2-oxobutanoic acid + L-Glutamate (R01214, EC 2.6.1.42). Catalysed by branched-chain amino acid aminotransferase: RN08_2453.
2-Methyl-3-oxopropanoate => Propanoyl-CoA. 2-Methyl-3-oxopropanoate + CoA + NAD+ <=> Propanoyl-CoA + CO2 + NADH + H+ (R00922, EC 1.2.1.27). Catalysed by malonate-semialdehyde dehydrogenase (acetylating) / methylmalonate-semialdehyde dehydrogenase: RN08_0840.
L-Isoleucine <=> (S)-3-Methyl-2-oxopentanoic acid. L-Isoleucine + 2-Oxoglutarate <=> (S)-3-Methyl-2-oxopentanoic acid + L-Glutamate (R02199, EC 2.6.1.42). Catalysed by branched-chain amino acid aminotransferase: RN08_2453.
L-3-Aminoisobutanoate <=> (S)-Methylmalonate semialdehyde. L-3-Aminoisobutanoate + 2-Oxoglutarate <=> (S)-Methylmalonate semialdehyde + L-Glutamate (R04188, EC 2.6.1.22). Catalysed by 4-aminobutyrate aminotransferase / (S)-3-amino-2-methylpropionate transaminase / 5-aminovalerate transaminase: RN08_2870.

Compounds on the reference map, across all species:
Acetyl-CoA; Thiamin diphosphate; Succinyl-CoA; Propanoyl-CoA; L-Leucine; 3-Methyl-2-oxobutanoic acid; Acetoacetate; L-Valine; 4-Methyl-2-oxopentanoate; Acetoacetyl-CoA; 2-Methyl-3-oxopropanoate; (S)-3-Hydroxy-3-methylglutaryl-CoA; L-Isoleucine; 2-Methylpropanoyl-CoA; (S)-3-Methyl-2-oxopentanoic acid; (S)-Methylmalonyl-CoA; (R)-3-Amino-2-methylpropanoate; (R)-Methylmalonyl-CoA; Methylmalonate; 3-Methylbutanoyl-CoA; 3-Methylcrotonyl-CoA; 3-Methylglutaconyl-CoA; L-3-Aminoisobutanoate; 2-Methylacetoacetyl-CoA; 2-Methylbut-2-enoyl-CoA; 2-Methylprop-2-enoyl-CoA; (2S,3S)-3-Hydroxy-2-methylbutanoyl-CoA; Branched chain fatty acid; 3-Hydroxyisovaleryl-CoA; (S)-3-Hydroxyisobutyryl-CoA; (S)-3-Hydroxyisobutyrate; (S)-Methylmalonate semialdehyde; Enzyme N6-(lipoyl)lysine; Enzyme N6-(dihydrolipoyl)lysine; 3-Methyl-1-hydroxybutyl-ThPP; [Dihydrolipoyllysine-residue (2-methylpropanoyl)transferase] S-(3-methylbutanoyl)dihydrolipoyllysine; 2-Methyl-1-hydroxypropyl-ThPP; [Dihydrolipoyllysine-residue (2-methylpropanoyl)transferase] S-(2-methylpropanoyl)dihydrolipoyllysine; 2-Methyl-1-hydroxybutyl-ThPP; [Dihydrolipoyllysine-residue (2-methylpropanoyl)transferase] S-(2-methylbutanoyl)dihydrolipoyllysine; (S)-2-Methylbutanoyl-CoA; 3-Hydroxyisovalerate

Modules complete in this genome:
Propanoyl-CoA metabolism, propanoyl-CoA => succinyl-CoA (M00741)

Related pathways:
Citrate cycle (TCA cycle); Pyrimidine metabolism; Valine, leucine and isoleucine biosynthesis; Propanoate metabolism; Terpenoid backbone biosynthesis
